A KEGG organism pathway
Organism: Sinorhizobium meliloti 2011 (Prokaryotes > Bacteria > Alphaproteobacteria > Sinorhizobium)
The steps and any description are KEGG's general ones. This genome's genes are matched to them by orthology.

[Reaction sequence 1]
Step 1: Phosphatidylethanolamine => Phosphatidyl-N-methylethanolamine. S-Adenosyl-L-methionine + Phosphatidylethanolamine <=> S-Adenosyl-L-homocysteine + Phosphatidyl-N-methylethanolamine (R02056, EC 2.1.1.17). Catalysed by phosphatidylethanolamine/phosphatidyl-N-methylethanolamine N-methyltransferase: pmtA (SM2011_c00414).
Step 2: Phosphatidyl-N-methylethanolamine => Phosphatidyl-N-dimethylethanolamine. S-Adenosyl-L-methionine + Phosphatidyl-N-methylethanolamine <=> S-Adenosyl-L-homocysteine + Phosphatidyl-N-dimethylethanolamine (R03424, EC 2.1.1.71). Catalysed by phosphatidylethanolamine/phosphatidyl-N-methylethanolamine N-methyltransferase: pmtA.
Step 3: Phosphatidyl-N-dimethylethanolamine => Phosphatidylcholine. S-Adenosyl-L-methionine + Phosphatidyl-N-dimethylethanolamine <=> S-Adenosyl-L-homocysteine + Phosphatidylcholine (R01320, EC 2.1.1.71). Catalysed by phosphatidylethanolamine/phosphatidyl-N-methylethanolamine N-methyltransferase: pmtA.

[Reaction sequence 2]
Step 1: Phosphatidate => CDP-diacylglycerol. CTP + Phosphatidate <=> Diphosphate + CDP-diacylglycerol (R01799, EC 2.7.7.41). Catalysed by phosphatidate cytidylyltransferase: cdsA (SM2011_c02096), cdsA2 (SM2011_c02157).
Step 2: CDP-diacylglycerol => Phosphatidylserine. CDP-diacylglycerol + L-Serine <=> CMP + Phosphatidylserine (R01800, EC 2.7.8.8). Catalysed by CDP-diacylglycerol---serine O-phosphatidyltransferase: pssA (SM2011_c00552).
Step 3: Phosphatidylserine => Phosphatidylethanolamine. Phosphatidylserine <=> Phosphatidylethanolamine + CO2 (R02055, EC 4.1.1.65). Catalysed by phosphatidylserine decarboxylase: psd (SM2011_c00551).

[Further reactions]
* 1,2-Diacyl-sn-glycerol => Phosphatidate. ATP + 1,2-Diacyl-sn-glycerol <=> ADP + Phosphatidate (R02240, EC 2.7.1.107). Catalysed by diacylglycerol kinase (ATP): dgkA (SM2011_c04213).
* 1,2-Diacyl-sn-glycerol => Diacylglycerylhomoserine. 1,2-Diacyl-sn-glycerol + S-Adenosyl-L-methionine <=> Diacylglycerylhomoserine + 5'-Methylthioadenosine (R09072). Catalysed by S-adenosylmethionine-diacylglycerol 3-amino-3-carboxypropyl transferase: btaA (SM2011_c01848).
* Diacylglycerylhomoserine => Diacylglyceryl-N,N,N-trimethylhomoserine. Diacylglycerylhomoserine + 3 S-Adenosyl-L-methionine <=> Diacylglyceryl-N,N,N-trimethylhomoserine + 3 S-Adenosyl-L-homocysteine (R09073). Catalysed by S-adenosylmethionine-diacylgycerolhomoserine-N-methlytransferase: btaB (SM2011_c01847).
* sn-Glycero-3-phosphocholine => sn-Glycerol 3-phosphate + Choline. sn-Glycero-3-phosphocholine + H2O <=> Choline + sn-Glycerol 3-phosphate (R01030, EC 3.1.4.46). Catalysed by glycerophosphoryl diester phosphodiesterase: SM2011_c03129, SM2011_c02646.
* sn-Glycerol 3-phosphate <=> Glycerone phosphate. sn-Glycerol 3-phosphate + NAD+ <=> Glycerone phosphate + NADH + H+ (R00842, EC 1.1.1.94). Catalysed by glycerol-3-phosphate dehydrogenase (NAD(P)+): gpsA (SM2011_c03229).
* 1-Acyl-sn-glycerol 3-phosphate => Phosphatidate. Phosphatidate + CoA <=> 1-Acyl-sn-glycerol 3-phosphate + Acyl-CoA (R02241, EC 2.3.1.51). Catalysed by 1-acyl-sn-glycerol-3-phosphate acyltransferase: plsC (SM2011_c00714).
* sn-Glycerol 3-phosphate <=> Glycerone phosphate. sn-Glycerol 3-phosphate + NADP+ <=> Glycerone phosphate + NADPH + H+ (R00844, EC 1.1.1.94). Catalysed by glycerol-3-phosphate dehydrogenase (NAD(P)+): gpsA.
* sn-Glycerol 3-phosphate <=> Glycerone phosphate. sn-Glycerol 3-phosphate + FAD <=> Glycerone phosphate + FADH2 (R00848, EC 1.1.5.3). Catalysed by glycerol-3-phosphate dehydrogenase: SM2011_b20499, glpD (SM2011_c02520).
* sn-Glycerol 3-phosphate => 1-Acyl-sn-glycerol 3-phosphate. Acyl phosphate + sn-Glycerol 3-phosphate <=> 1-Acyl-sn-glycerol 3-phosphate + Orthophosphate (R12241, EC 2.3.1.275). Catalysed by acyl phosphate:glycerol-3-phosphate acyltransferase: SM2011_c01362.
* sn-Glycero-3-phosphoethanolamine => Ethanolamine + sn-Glycerol 3-phosphate. sn-Glycero-3-phosphoethanolamine + H2O <=> Ethanolamine + sn-Glycerol 3-phosphate (R01470, EC 3.1.4.46). Catalysed by glycerophosphoryl diester phosphodiesterase: SM2011_c03129, SM2011_c02646.
* CDP-diacylglycerol => Phosphatidylglycerophosphate. CDP-diacylglycerol + sn-Glycerol 3-phosphate <=> CMP + Phosphatidylglycerophosphate (R01801, EC 2.7.8.5). Catalysed by CDP-diacylglycerol---glycerol-3-phosphate 3-phosphatidyltransferase: pgsA (SM2011_c00601).
* Phosphatidylglycerol => Cardiolipin. 2 Phosphatidylglycerol <=> Cardiolipin + Glycerol (R07390, EC 2.7.8.-). Catalysed by cardiolipin synthase A/B: cls (SM2011_c02076).
* Phosphatidylglycerol => Cardiolipin. Phosphatidylglycerol + Phosphatidylethanolamine <=> Cardiolipin + Ethanolamine (R11062, EC 2.7.8.-). Catalysed by cardiolipin synthase C: SM2011_c04448.
* CDP-diacylglycerol => Phosphatidylcholine. CDP-diacylglycerol + Choline <=> CMP + Phosphatidylcholine (R05794, EC 2.7.8.24). Catalysed by phosphatidylcholine synthase: pcs (SM2011_c00247).

[Other genes on the map]
* pldB (SM2011_c04041): putative lysophospholipase L2 protein [K01048; EC 3.1.1.5]

Name of this pathway: Glycerophospholipid metabolism - Sinorhizobium meliloti 2011
KEGG pathway smel00564
Class: Metabolism > Lipid metabolism

[Modules complete in this genome]
* Phosphatidylcholine (PC) biosynthesis, PE => PC (M00091)
* Phosphatidylethanolamine (PE) biosynthesis, PA => PS => PE (M00093)
